Path2Models BMID000000141596: Sesquiterpenoid and triterpenoid biosynthesis
Organism: Conexibacter woesei (strain DSM 14684 / JCM 11494 / NBRC 100937 / ID131577)
1 reaction.
The model assigns no subsystems; reactions are grouped by the KEGG pathway of their KEGG reaction, so a group may be only a fragment of its pathway. Arrows are two-way because the pipeline did not curate directions.

1. 2-trans,6-trans-farnesol:NADP+ 1-oxidoreductase (MNXR7098_i), EC 1.1.1.216
   H(+) + (2E,6E)-farnesal + NADPH <-> (2E,6E)-farnesol + NADP(+)  (intracellular)
   KEGG R03264